# Cardiolipin Biosynthesis CL(16:1(9Z)/22:5(7Z,10Z,13Z,16Z,19Z)/18:2(9Z,12Z)/22:5(7Z,10Z,13Z,16Z,19Z)) (SMP0078065, PW079081)

Organism: Bos taurus
Category: Metabolic

## Description
Cardiolipin (CL) is an important component of the inner mitochondrial membrane where it constitutes about 20% of the total lipid composition. It is essential for the optimal function of numerous enzymes that are involved in mitochondrial energy metabolism. (Wikipedia) Cardiolipin biosynthesis occurs mainly in the mitochondria, but there also exists an alternative synthesis route for CDP-diacylglycerol that takes place in the endoplasmic reticulum. This second route may supplement this pathway. All membrane-localized enzymes are coloured dark green in the image. First, dihydroxyacetone phosphate (or glycerone phosphate) from glycolysis is used by the cytosolic enzyme glycerol-3-phosphate dehydrogenase [NAD(+)] to synthesize sn-glycerol 3-phosphate. Second, the mitochondrial outer membrane enzyme glycerol-3-phosphate acyltransferase esterifies an acyl-group to the sn-1 position of sn-glycerol 3-phosphate to form 1-acyl-sn-glycerol 3-phosphate (lysophosphatidic acid or LPA). Third, the enzyme 1-acyl-sn-glycerol-3-phosphate acyltransferase converts LPA into phosphatidic acid (PA or 1,2-diacyl-sn-glycerol 3-phosphate) by esterifying an acyl-group to the sn-2 position of the glycerol backbone. PA is then transferred to the inner mitochondrial membrane to continue cardiolipin synthesis. Fourth, magnesium-dependent phosphatidate cytidylyltransferase catalyzes the conversion of PA into CDP-diacylglycerol. Fifth, CDP-diacylglycerol--glycerol-3-phosphate 3-phosphatidyltransferase synthesizes phosphatidylglycerophosphate (PGP). Sixth, phosphatidylglycerophosphatase and protein-tyrosine phosphatase dephosphorylates PGP to form phosphatidylglycerol (PG). Last, cardiolipin synthase catalyzes the synthesis of cardiolipin by transferring a phosphatidyl group from a second CDP-diacylglycerol to PG. It requires a divalent metal cation cofactor.

## Steps
1. NADH + Dihydroxyacetone phosphate + Hydrogen Ion => NAD + Glycerol 3-phosphate; catalyst: Glycerol-3-phosphate dehydrogenase [NAD(+)], cytoplasmic (GPD1)
2. Palmitoleyl-CoA + Glycerol 3-phosphate => Coenzyme A + LPA(16:1(9Z)/0:0); catalyst: Dihydroxyacetone phosphate acyltransferase (GNPAT)
3. Clupanodonoyl-CoA + LPA(16:1(9Z)/0:0) => Coenzyme A + PA(16:1(9Z)/22:5(7Z,10Z,13Z,16Z,19Z)); catalyst: 1-acyl-sn-glycerol-3-phosphate acyltransferase delta (AGPAT4)
4. Transport: PA(16:1(9Z)/22:5(7Z,10Z,13Z,16Z,19Z)) [Mitochondrial Outer Membrane] => PA(16:1(9Z)/22:5(7Z,10Z,13Z,16Z,19Z)) [Mitochondrial Inner Membrane]
5. PA(16:1(9Z)/22:5(7Z,10Z,13Z,16Z,19Z)) + Cytidine triphosphate => Pyrophosphate + CDP-DG(16:1(9Z)/22:5(7Z,10Z,13Z,16Z,19Z)); catalyst: Phosphatidate cytidylyltransferase 2 (CDS2); EC 2.7.7.41
6. Glycerol 3-phosphate + CDP-DG(16:1(9Z)/22:5(7Z,10Z,13Z,16Z,19Z)) => Cytidine monophosphate + PGP(16:1(9Z)/22:5(7Z,10Z,13Z,16Z,19Z)); catalyst: CDP-diacylglycerol--glycerol-3-phosphate 3-phosphatidyltransferase, mitochondrial (PGS1); EC 2.7.8.5
7. PGP(16:1(9Z)/22:5(7Z,10Z,13Z,16Z,19Z)) + Water => PG(16:1(9Z)/22:5(7Z,10Z,13Z,16Z,19Z)) + Phosphate; catalyst: Protein tyrosine phosphatase, mitochondrial 1 (PTPMT1)
8. CDP-DG(18:2(9Z,12Z)/22:5(7Z,10Z,13Z,16Z,19Z)) + PG(16:1(9Z)/22:5(7Z,10Z,13Z,16Z,19Z)) => Cytidine monophosphate + CL(16:1(9Z)/22:5(7Z,10Z,13Z,16Z,19Z)/18:2(9Z,12Z)/22:5(7Z,10Z,13Z,16Z,19Z)); catalyst: CRLS1 protein (CRLS1)

## Linked pathways
Glycolysis via Dihydroxyacetone phosphate

## Proteins
Glycerol-3-phosphate dehydrogenase [NAD(+)], cytoplasmic (GPD1, Q5EA88); Phosphatidate cytidylyltransferase 2 (CDS2, A0JNC1); Dihydroxyacetone phosphate acyltransferase (GNPAT, A4IF87); CDP-diacylglycerol--glycerol-3-phosphate 3-phosphatidyltransferase, mitochondrial (PGS1, Q2KJ28); CRLS1 protein (CRLS1, A5PJS7); Protein tyrosine phosphatase, mitochondrial 1 (PTPMT1, Q2NKZ7); 1-acyl-sn-glycerol-3-phosphate acyltransferase delta (AGPAT4, Q5E9R2)

## Metabolites
CDP-DG(16:1(9Z)/22:5(7Z,10Z,13Z,16Z,19Z)); CDP-DG(18:2(9Z,12Z)/22:5(7Z,10Z,13Z,16Z,19Z)); CL(16:1(9Z)/22:5(7Z,10Z,13Z,16Z,19Z)/18:2(9Z,12Z)/22:5(7Z,10Z,13Z,16Z,19Z)); Clupanodonoyl-CoA; Coenzyme A; Cytidine monophosphate; Cytidine triphosphate; Dihydroxyacetone phosphate; Glycerol 3-phosphate; Hydrogen Ion; LPA(16:1(9Z)/0:0); NAD; NADH; PA(16:1(9Z)/22:5(7Z,10Z,13Z,16Z,19Z)); PG(16:1(9Z)/22:5(7Z,10Z,13Z,16Z,19Z)); PGP(16:1(9Z)/22:5(7Z,10Z,13Z,16Z,19Z)); Palmitoleyl-CoA; Phosphate; Pyrophosphate; Water